Cardiolipin Biosynthesis CL(18:1(11Z)/20:4(5Z,8Z,11Z,14Z)/22:0/22:0) (SMP0099702, PW100725)

Organism: Drosophila melanogaster
Category: Metabolite Pathway / Metabolic

Description
Cardiolipin (CL) is an important component of the inner mitochondrial membrane where it constitutes about 20% of the total lipid composition. It is essential for the optimal function of numerous enzymes that are involved in mitochondrial energy metabolism (Wikipedia). Cardiolipin biosynthesis occurs mainly in the mitochondria, but there also exists an alternative synthesis route for CDP-diacylglycerol that takes place in the endoplasmic reticulum. This second route may supplement this pathway. All membrane-localized enzymes are coloured dark green in the image. First, dihydroxyacetone phosphate (or glycerone phosphate) from glycolysis is used by the cytosolic enzyme glycerol-3-phosphate dehydrogenase [NAD(+)] to synthesize sn-glycerol 3-phosphate. Second, the mitochondrial outer membrane enzyme glycerol-3-phosphate acyltransferase esterifies an acyl-group to the sn-1 position of sn-glycerol 3-phosphate to form 1-acyl-sn-glycerol 3-phosphate (lysophosphatidic acid or LPA). Third, the enzyme 1-acyl-sn-glycerol-3-phosphate acyltransferase converts LPA into phosphatidic acid (PA or 1,2-diacyl-sn-glycerol 3-phosphate) by esterifying an acyl-group to the sn-2 position of the glycerol backbone. PA is then transferred to the inner mitochondrial membrane to continue cardiolipin synthesis. Fourth, magnesium-dependent phosphatidate cytidylyltransferase catalyzes the conversion of PA into CDP-diacylglycerol. Fifth, CDP-diacylglycerol--glycerol-3-phosphate 3-phosphatidyltransferase synthesizes phosphatidylglycerophosphate (PGP). Sixth, phosphatidylglycerophosphatase and protein-tyrosine phosphatase dephosphorylates PGP to form phosphatidylglycerol (PG). Last, cardiolipin synthase catalyzes the synthesis of cardiolipin by transferring a phosphatidyl group from a second CDP-diacylglycerol to PG. It requires a divalent metal cation cofactor.

Proteins
Phosphatidate cytidylyltransferase (CdsA-RA, B6IDT4); BcDNA.GH07066 (mino, Q9Y137); 1-acyl-sn-glycerol-3-phosphate acyltransferase (Agpat1, Q9VYJ4); Glycerol-3-phosphate dehydrogenase [NAD(+)], cytoplasmic (Gpdh, Q9VML0); CDP-diacylglycerol--glycerol-3-phosphate 3-phosphatidyltransferase (PL D, Q9VE36); Phosphatidylglycerophosphatase and protein-tyrosine phosphatase 1 (PTPMT1, Q9VCI6); Probable cardiolipin synthase (CMP-forming) (CLS, Q9VBN4)

Metabolites
Arachidonyl-CoA; CDP-DG(18:1(11Z)/20:4(5Z,8Z,11Z,14Z)); CDP-DG(22:0/22:0); CL(18:1(11Z)/20:4(5Z,8Z,11Z,14Z)/22:0/22:0); Coenzyme A; Cytidine monophosphate; Cytidine triphosphate; Dihydroxyacetone phosphate; Glycerol 3-phosphate; Hydrogen Ion; LPA(18:1(11Z)/0:0); NAD; NADH; PA(18:1(11Z)/20:4(5Z,8Z,11Z,14Z)); PG(18:1(11Z)/20:4(5Z,8Z,11Z,14Z)); PGP(18:1(11Z)/20:4(5Z,8Z,11Z,14Z)); Phosphate; Pyrophosphate; Water; cis-Vaccenoyl-CoA

Steps
1. NADH + Dihydroxyacetone phosphate + Hydrogen Ion => NAD + Glycerol 3-phosphate; catalyst: Glycerol-3-phosphate dehydrogenase [NAD(+)], cytoplasmic (Gpdh)
2. Glycerol 3-phosphate + cis-Vaccenoyl-CoA => Coenzyme A + LPA(18:1(11Z)/0:0); catalyst: BcDNA.GH07066 (mino)
3. Arachidonyl-CoA + LPA(18:1(11Z)/0:0) => Coenzyme A + PA(18:1(11Z)/20:4(5Z,8Z,11Z,14Z)); catalyst: 1-acyl-sn-glycerol-3-phosphate acyltransferase (Agpat1)
4. Transport: PA(18:1(11Z)/20:4(5Z,8Z,11Z,14Z)) [Mitochondrial Outer Membrane] => PA(18:1(11Z)/20:4(5Z,8Z,11Z,14Z)) [Mitochondrial Inner Membrane]
5. Cytidine triphosphate + PA(18:1(11Z)/20:4(5Z,8Z,11Z,14Z)) => CDP-DG(18:1(11Z)/20:4(5Z,8Z,11Z,14Z)) + Pyrophosphate; catalyst: Phosphatidate cytidylyltransferase (CdsA-RA); EC 2.7.7.41
6. CDP-DG(18:1(11Z)/20:4(5Z,8Z,11Z,14Z)) + Glycerol 3-phosphate => Cytidine monophosphate + PGP(18:1(11Z)/20:4(5Z,8Z,11Z,14Z)); catalyst: CDP-diacylglycerol--glycerol-3-phosphate 3-phosphatidyltransferase (PL D); EC 2.7.8.5
7. Water + PGP(18:1(11Z)/20:4(5Z,8Z,11Z,14Z)) => PG(18:1(11Z)/20:4(5Z,8Z,11Z,14Z)) + Phosphate; catalyst: Phosphatidylglycerophosphatase and protein-tyrosine phosphatase 1 (PTPMT1)
8. PG(18:1(11Z)/20:4(5Z,8Z,11Z,14Z)) + CDP-DG(22:0/22:0) => Cytidine monophosphate + CL(18:1(11Z)/20:4(5Z,8Z,11Z,14Z)/22:0/22:0); catalyst: Probable cardiolipin synthase (CMP-forming) (CLS)

Linked pathways
Glycolysis via Dihydroxyacetone phosphate

References
PMID 21676256, PMID 22409430, PMID 21985965, PMID 10731132, PMID 12537568, PMID 12537572